Path2Models BMID000000140534: Aminobenzoate degradation
Organism: Bacillus selenitireducens (strain ATCC 700615 / DSM 15326 / MLS10)
10 reactions and 10 genes.
The model assigns no subsystems; reactions are grouped by the KEGG pathway of their KEGG reaction, so a group may be only a fragment of its pathway. Arrows are two-way because the pipeline did not curate directions.

- H2O + crotonoyl-CoA(4-) <-> (S)-3-hydroxybutanoyl-CoA(4-) in the intracellular. (S)-3-Hydroxybutanoyl-CoA hydro-lyase (EC 4.2.1.-, 4.2.1.116, 4.2.1.17, 4.2.1.55), encoded by Bsel_1394 or MetaCyc_GHLG_1456_MONOMER or MetaCyc_GHLG_1704_MONOMER or MetaCyc_GHLG_3312_MONOMER.
- CoA + 3-hydroxy-5- oxohexanoyl-CoA <-> acetyl-CoA(4-) + (S)-3-hydroxybutanoyl-CoA(4-) in the intracellular. R07833 (EC 2.3.1.-), no gene assigned.
- acetate + 3-hydroxy-5- oxohexanoyl-CoA <-> acetyl-CoA(4-) + 3-hydroxy-5-oxohexanoate in the intracellular. 3-hydroxy-5-oxohexanoyl-CoA:acetate CoA-transferase (EC 2.8.3.-, 2.8.3.8), no gene assigned.
- H2O + Dihydrophloroglucinol <-> H(+) + 3-hydroxy-5-oxohexanoate in the intracellular. R07831 (EC 3.7.1.-), no gene assigned.
- H2O + Benzoyl phosphate <-> 2 H(+) + benzoate + phosphate in the intracellular. Benzoyl phosphate phosphohydrolase (EC 3.6.1.7), encoded by Bsel_2777.
- 2 H2O + benzonitrile <-> NH4(+) + benzoate in the intracellular. Nitrile aminohydrolase (EC 3.5.5.1, 3.5.5.5, 3.5.5.7), encoded by Bsel_2856.
- H2O + benzamide <-> NH4(+) + benzoate in the intracellular. Acylamide aminohydrolase (EC 3.5.1.13, 3.5.1.4, 3.5.5.1), encoded by Bsel_0573 or Bsel_2000 or Bsel_2620.
- H(+) + gallate <-> CO(2) + pyrogallol in the intracellular. Gallate carboxy-lyase (EC 4.1.1.59), no gene assigned.
- pyrogallol + 1,2,3,5-tetrahydroxybenzene <-> phloroglucinol + 1,2,3,5-tetrahydroxybenzene in the intracellular. 1,2,3,5-Tetrahydroxybenzene:1,2,3-trihydroxybenzene hydroxytransferase (EC 1.97.1.2), encoded by MetaCyc_GHLG_1924_MONOMER.
- H(+) + phloroglucinol + NADPH <-> Dihydrophloroglucinol + NADP(+) in the intracellular. dihydrophloroglucinol:NADP+ oxidoreductase (EC 1.3.1.57), no gene assigned.

Genes: Bsel_1394, MetaCyc_GHLG_1456_MONOMER, MetaCyc_GHLG_1704_MONOMER, MetaCyc_GHLG_3312_MONOMER, Bsel_2777, Bsel_2856, Bsel_0573, Bsel_2000, Bsel_2620, MetaCyc_GHLG_1924_MONOMER